One subsystem of Lactobacillus saerimneri DSM 16049 (Tjmoutinho/Lactobacillus), a genome-scale metabolic model of Ligilactobacillus saerimneri DSM 16049: 3 reactions and 4 genes.
The model file names no subsystems; reactions are grouped by the subsystem or pathway that their identifiers have in BiGG, VMH, KEGG or MetaCyc, so a group may be only a fragment of its pathway.

- H2O + Maltose => 2 D-Glucose in the cytosol. maltose glucohydrolase (EC 3.2.1.20), encoded by 1122153_._5_._peg_._964.
- H2O + Trehalose 6-phosphate <=> D-Glucose + D-glucose-6-phosphate in the cytosol. alpha,alpha-Trehalose-6-phosphate phosphoglucohydrolase (EC 3.2.1.122, 3.2.1.93), encoded by 1122153_._5_._peg_._657 or 1122153_._5_._peg_._913.
- H+ + Glucose-1-phosphate + 1,3-Bisphospho-D-glycerate <=> 3-Phosphoglycerate + alpha-D-glucose-1,6-biphosphate in the cytosol. 3-phospho-D-glyceroyl-phosphate:alpha-D-glucose-1-phosphate 6-phosphotransferase (EC 2.7.1.106), encoded by 1122153_._5_._peg_._504.

Genes: 1122153_._5_._peg_._964, 1122153_._5_._peg_._504, 1122153_._5_._peg_._657, 1122153_._5_._peg_._913

Subsystem: Starch and sucrose metabolism